Metabolic pathways - Bacillus sp. LM 4-2 (part 5 of 8)
KEGG pathway balm01100
Organism: Bacillus sp. LM 4-2 (Prokaryotes > Bacteria > Bacilli > Bacillus)
The steps and any description are KEGG's general ones. This genome's genes are matched to them by orthology.

Coenzyme M biosynthesis (module M00358, partly present):
2) (2R)-O-Phospho-3-sulfolactate <=> (2R)-3-Sulfolactate. (2R)-O-Phospho-3-sulfolactate + H2O <=> (2R)-3-Sulfolactate + Orthophosphate (R05789, EC 3.1.3.71). Catalysed by 2-phosphosulfolactate phosphatase: BsLM_1139.
3) (2R)-3-Sulfolactate <=> 3-Sulfopyruvate. (2R)-3-Sulfolactate + NAD+ <=> 3-Sulfopyruvate + NADH + H+ (R07136, EC 1.1.1.37). Catalysed by malate dehydrogenase: BsLM_2892.
4) 3-Sulfopyruvate <=> Sulfoacetaldehyde. Reaction R05774. No gene is listed for this step.
5) Sulfoacetaldehyde <=> Coenzyme M. Reaction R09153. No gene is listed for this step.

C1-unit interconversion, prokaryotes (module M00140, partly present):
1) Tetrahydrofolate <=> 5,10-Methylenetetrahydrofolate. 5,10-Methylenetetrahydrofolate + Glycine + H2O <=> Tetrahydrofolate + L-Serine (R00945, EC 2.1.2.1). Catalysed by glycine hydroxymethyltransferase: BsLM_3717.
2) 5,10-Methylenetetrahydrofolate <=> 5,10-Methenyltetrahydrofolate. 5,10-Methylenetetrahydrofolate + NADP+ <=> 5,10-Methenyltetrahydrofolate + NADPH (R01220, EC 1.5.1.5). Catalysed by methylenetetrahydrofolate dehydrogenase (NADP+) / methenyltetrahydrofolate cyclohydrolase: BsLM_2387.
3) 5,10-Methenyltetrahydrofolate <=> 10-Formyltetrahydrofolate. 5,10-Methenyltetrahydrofolate + H2O <=> 10-Formyltetrahydrofolate + H+ (R01655, EC 3.5.4.9). Catalysed by methylenetetrahydrofolate dehydrogenase (NADP+) / methenyltetrahydrofolate cyclohydrolase: BsLM_2387.
4) 10-Formyltetrahydrofolate <=> Tetrahydrofolate. Reaction R00943. No gene is listed for this step.

Isoleucine biosynthesis, pyruvate => 2-oxobutanoate (module M00535, partly present):
1) Pyruvate <=> (R)-2-Methylmalate. Reaction R07399. No gene is listed for this step.
2) (R)-2-Methylmalate <=> 2-Methylmaleate. (R)-2-Methylmalate <=> 2-Methylmaleate + H2O (R03896, EC 4.2.1.35). Catalysed by 3-isopropylmalate/(R)-2-methylmalate dehydratase large subunit: BsLM_2804; 3-isopropylmalate/(R)-2-methylmalate dehydratase small subunit: BsLM_2803.
3) 2-Methylmaleate <=> D-erythro-3-Methylmalate. 2-Methylmaleate + H2O <=> D-erythro-3-Methylmalate (R03898, EC 4.2.1.35). Catalysed by 3-isopropylmalate/(R)-2-methylmalate dehydratase large subunit: BsLM_2804; 3-isopropylmalate/(R)-2-methylmalate dehydratase small subunit: BsLM_2803.
4) D-erythro-3-Methylmalate <=> 2-Oxobutanoate. 2-Oxobutanoate + CO2 + NADH + H+ <=> D-erythro-3-Methylmalate + NAD+ (R00994, EC 1.1.1.85). Catalysed by 3-isopropylmalate dehydrogenase: BsLM_2805.

Acylglycerol degradation (module M00098, partly present):
1) Triacylglycerol <=> 1,2-Diacyl-sn-glycerol. Triacylglycerol + H2O <=> 1,2-Diacyl-sn-glycerol + Fatty acid (R02250, EC 3.1.1.3). Catalysed by triacylglycerol lipase: BsLM_0281, BsLM_0871.
2) 1,2-Diacyl-sn-glycerol <=> 1-Acylglycerol. 1,2-Diacyl-sn-glycerol + H2O <=> 1-Acylglycerol + Fatty acid (R02687, EC 3.1.1.3). Catalysed by triacylglycerol lipase: BsLM_0281, BsLM_0871.
3) 1-Acylglycerol <=> Glycerol. Reaction R01351. No gene is listed for this step.

Glycogen degradation, glycogen => glucose-6P (module M00855, partly present):
1) Starch <=> D-Glucose 1-phosphate. Starch + Orthophosphate <=> Amylose + D-Glucose 1-phosphate (R02111, EC 2.4.1.1). Catalysed by glycogen phosphorylase: BsLM_3080; pullulanase: BsLM_2979.
2) D-Glucose 1-phosphate <=> D-Glucose 6-phosphate (R08639, EC 5.4.2.2). Catalysed by phosphoglucomutase: BsLM_0971.

CDP-Abe biosynthesis, Glc-1P => CDP-Abe (module M01030, partly present):
1) D-Glucose 1-phosphate <=> CDP-glucose. CTP + D-Glucose 1-phosphate <=> Diphosphate + CDP-glucose (R00956, EC 2.7.7.33). Catalysed by glucose-1-phosphate cytidylyltransferase: BsLM_0767.
2) CDP-glucose <=> CDP-4-dehydro-6-deoxy-D-glucose. CDP-glucose <=> CDP-4-dehydro-6-deoxy-D-glucose + H2O (R02426, EC 4.2.1.45). Catalysed by CDP-glucose 4,6-dehydratase: BsLM_0768.
3) CDP-4-dehydro-6-deoxy-D-glucose <=> CDP-4-dehydro-3,6-dideoxy-D-glucose. Reaction R03391 or R03392. No gene is listed for this step.
4) CDP-4-dehydro-3,6-dideoxy-D-glucose <=> CDP-abequose. Reaction R08711. No gene is listed for this step.

Further reactions:
- Propenoyl-CoA <=> Propanoyl-CoA. Propanoyl-CoA + NADP+ <=> Propenoyl-CoA + NADPH + H+ (R00919, EC 1.3.1.-). Catalysed by acrylyl-CoA reductase (NADPH): BsLM_1074.
- Propanoyl-CoA <=> (S)-Methylmalonyl-CoA. ATP + Propanoyl-CoA + HCO3- <=> ADP + Orthophosphate + (S)-Methylmalonyl-CoA (R01859, EC 6.4.1.3). Catalysed by propionyl-CoA carboxylase beta subunit: BsLM_2346.
- (S)-Methylmalonyl-CoA <=> (R)-Methylmalonyl-CoA. (R)-Methylmalonyl-CoA <=> (S)-Methylmalonyl-CoA (R02765, EC 5.1.99.1). Catalysed by methylmalonyl-CoA/ethylmalonyl-CoA epimerase: BsLM_2347.
- Catechol <=> 2-Hydroxymuconate semialdehyde. Catechol + Oxygen <=> 2-Hydroxymuconate semialdehyde (R00816, EC 1.13.11.2). Catalysed by catechol 2,3-dioxygenase: BsLM_0860.
- 2-Hydroxymuconate <=> gamma-Oxalocrotonate (R03966, EC 5.3.2.6). Catalysed by 4-oxalocrotonate tautomerase: BsLM_3782.
- 4-Methylcatechol <=> 2-Hydroxy-5-methyl-cis,cis-muconic semialdehyde. 4-Methylcatechol + Oxygen <=> 2-Hydroxy-5-methyl-cis,cis-muconic semialdehyde (R05295, EC 1.13.11.2). Catalysed by catechol 2,3-dioxygenase: BsLM_0860.
- 2-Hydroxy-5-methyl-cis,cis-muconate <=> 2-Oxo-5-methyl-cis-muconate (R05389, EC 5.3.2.6). Catalysed by 4-oxalocrotonate tautomerase: BsLM_3782.
- 3-Oxo-OPC8-CoA <=> OPC6-CoA. OPC6-CoA + Acetyl-CoA <=> CoA + 3-Oxo-OPC8-CoA (R07891, EC 2.3.1.16). Catalysed by acetyl-CoA acyltransferase: BsLM_3284.
- 3-Oxo-OPC6-CoA <=> OPC4-CoA. OPC4-CoA + Acetyl-CoA <=> CoA + 3-Oxo-OPC6-CoA (R07895, EC 2.3.1.16). Catalysed by acetyl-CoA acyltransferase: BsLM_3284.
- 3-Oxo-OPC4-CoA <=> (+)-7-Isojasmonic acid CoA. (+)-7-Isojasmonic acid CoA + Acetyl-CoA <=> CoA + 3-Oxo-OPC4-CoA (R07899, EC 2.3.1.16). Catalysed by acetyl-CoA acyltransferase: BsLM_3284.
- Pyruvate <=> Oxaloacetate. ATP + Pyruvate + HCO3- <=> ADP + Orthophosphate + Oxaloacetate (R00344, EC 6.4.1.1). Catalysed by pyruvate carboxylase: BsLM_1582.
- (2S)-Ethylmalonyl-CoA <=> (2R)-Ethylmalonyl-CoA (R09979, EC 5.1.99.1). Catalysed by methylmalonyl-CoA/ethylmalonyl-CoA epimerase: BsLM_2347.
- 2-Oxoglutarate <=> L-Glutamate. L-Glutamate + NADP+ + H2O <=> 2-Oxoglutarate + Ammonia + NADPH + H+ (R00248, EC 1.4.1.13). Catalysed by glutamate synthase (NADPH) large chain: BsLM_1957; glutamate synthase (NADPH) small chain: BsLM_1956.
- D-Erythrose 4-phosphate + Glycerone phosphate <=> Sedoheptulose 1,7-bisphosphate. Sedoheptulose 1,7-bisphosphate <=> Glycerone phosphate + D-Erythrose 4-phosphate (R01829, EC 4.1.2.13). Catalysed by fructose-bisphosphate aldolase, class II: BsLM_3740.
- Geranylgeranyl diphosphate <=> Prephytoene diphosphate. 2 Geranylgeranyl diphosphate <=> Diphosphate + Prephytoene diphosphate (R02065, EC 2.5.1.32). Catalysed by 15-cis-phytoene synthase: BsLM_1125.
- Prephytoene diphosphate <=> 15-cis-Phytoene. Prephytoene diphosphate <=> Diphosphate + 15-cis-Phytoene (R04218, EC 2.5.1.32). Catalysed by 15-cis-phytoene synthase: BsLM_1125.
- trans-Anhydromevalonate 5-phosphate <=> Isopentenyl phosphate. trans-Anhydromevalonate 5-phosphate <=> Isopentenyl phosphate + CO2 (R12895, EC 4.1.1.126). Catalysed by flavin prenyltransferase: BsLM_0379.
- 5-Aminopentanoate <=> 5-Oxopentanoate. 5-Aminopentanoate + 2-Oxoglutarate <=> 5-Oxopentanoate + L-Glutamate (R02274, EC 2.6.1.48). Catalysed by 4-aminobutyrate aminotransferase / (S)-3-amino-2-methylpropionate transaminase / 5-aminovalerate transaminase: BsLM_0411.
- 5-Oxopentanoate <=> Glutarate. 5-Oxopentanoate + NAD+ + H2O <=> Glutarate + NADH + H+ (R02401, EC 1.2.1.20). Catalysed by succinate-semialdehyde dehydrogenase / glutarate-semialdehyde dehydrogenase: BsLM_0412.
- L-Lysine <=> D-Lysine (R00460, EC 5.1.1.10). Catalysed by amino-acid racemase: BsLM_3449.
- Hydroxypyruvate <=> D-Glycerate. D-Glycerate + NAD+ <=> Hydroxypyruvate + NADH + H+ (R01388, EC 1.1.1.81). Catalysed by glyoxylate/hydroxypyruvate/2-ketogluconate reductase: BsLM_3474.
- D-Glycerate <=> 2-Phospho-D-glycerate. D-Glycerate + ATP <=> 2-Phospho-D-glycerate + ADP (R08572, EC 2.7.1.165). Catalysed by glycerate 2-kinase: BsLM_4049.
- Glycolate + Oxygen <=> Glyoxylate + Hydrogen peroxide (R00475, EC 1.1.3.15). Catalysed by glycolate dehydrogenase FAD-linked subunit: BsLM_2848; glycolate dehydrogenase iron-sulfur subunit: BsLM_2849.
- Hydroxypyruvate <=> D-Glycerate. D-Glycerate + NADP+ <=> Hydroxypyruvate + NADPH + H+ (R01392, EC 1.1.1.79, 1.1.1.81). Catalysed by glyoxylate/hydroxypyruvate/2-ketogluconate reductase: BsLM_3474.
- Uridine <=> alpha-D-Ribose 1-phosphate. Uridine + Orthophosphate <=> Uracil + alpha-D-Ribose 1-phosphate (R01876, EC 2.4.2.2). Catalysed by pyrimidine-nucleoside phosphorylase: BsLM_3983.
- 4-Hydroxy-3-polyprenylbenzoate <=> 2-Polyprenylphenol. 2-Polyprenylphenol + CO2 <=> 4-Hydroxy-3-polyprenylbenzoate (R04985, EC 4.1.1.98). Catalysed by flavin prenyltransferase: BsLM_0379.
- 2-Methoxy-6-all-trans-polyprenyl-1,4-benzoquinol <=> 5-Methoxy-2-methyl-3-(all-trans-polyprenyl)benzene-1,4-diol. S-Adenosyl-L-methionine + 2-Methoxy-6-all-trans-polyprenyl-1,4-benzoquinol <=> S-Adenosyl-L-homocysteine + 5-Methoxy-2-methyl-3-(all-trans-polyprenyl)benzene-1,4-diol (R09737, EC 2.1.1.201). Catalysed by demethylmenaquinone methyltransferase / 2-methoxy-6-polyprenyl-1,4-benzoquinol methylase: BsLM_2219.
- UDP-glucose <=> UDP-glucuronate. UDP-glucose + H2O + 2 NAD+ <=> UDP-glucuronate + 2 NADH + 2 H+ (R00286, EC 1.1.1.22). Catalysed by UDPglucose 6-dehydrogenase: BsLM_3072, BsLM_3567, BsLM_3642.
- Xylitol <=> D-Xylulose. Xylitol + NAD+ <=> D-Xylulose + NADH + H+ (R01896, EC 1.1.1.14). Catalysed by L-iditol 2-dehydrogenase: BsLM_0641.
- D-Xylulose <=> D-Xylulose 5-phosphate. ATP + D-Xylulose <=> ADP + D-Xylulose 5-phosphate (R01639, EC 2.7.1.17). Catalysed by xylulokinase: BsLM_1864.
- Cob(II)yrinate a,c diamide <=> Adenosyl cobyrinate a,c diamide. 2 ATP + 2 Cob(II)yrinate a,c diamide + [Reduced NADPH---hemoprotein reductase] <=> 2 Triphosphate + 2 Adenosyl cobyrinate a,c diamide + [Oxidized NADPH---hemoprotein reductase] (R12184, EC 2.5.1.17). Catalysed by cob(I)alamin adenosyltransferase: BsLM_3318.
- (3S)-3-Hydroxyadipyl-CoA <=> 3-Oxoadipyl-CoA. (3S)-3-Hydroxyadipyl-CoA + NAD+ <=> 3-Oxoadipyl-CoA + NADH + H+ (R06941, EC 1.1.1.157). Catalysed by 3-hydroxybutyryl-CoA dehydrogenase: BsLM_2370.
- 3-Oxoadipyl-CoA <=> Succinyl-CoA. Succinyl-CoA + Acetyl-CoA <=> CoA + 3-Oxoadipyl-CoA (R00829, EC 2.3.1.16). Catalysed by acetyl-CoA acyltransferase: BsLM_3284.
- D-Fructose 6-phosphate <=> D-Mannose 6-phosphate. D-Mannose 6-phosphate <=> D-Fructose 6-phosphate (R00772, EC 5.3.1.8). Catalysed by mannose-6-phosphate isomerase: phosphohexomutase (BsLM_0613), BsLM_1261, phosphohexomutase (BsLM_3595).
- Oxaloacetate <=> L-Aspartate. L-Aspartate + 2-Oxoglutarate <=> Oxaloacetate + L-Glutamate (R00355, EC 2.6.1.1). Catalysed by aspartate aminotransferase: BsLM_2180; aspartate aminotransferase: BsLM_0997.
- N-Acetyl-L-citrulline <=> L-Citrulline. N-Acetyl-L-citrulline + H2O <=> Acetate + L-Citrulline (R09107, EC 3.5.1.16). Catalysed by acetylornithine deacetylase: BsLM_2097, BsLM_2673.
- Anthraniloyl-CoA <=> 2-Methylquinolin-4-ol. Anthraniloyl-CoA + 2 Malonyl-CoA <=> 2-Methylquinolin-4-ol + 3 CO2 + 3 CoA (R12049, EC 2.3.1.-). Catalysed by acyl carrier protein: BsLM_1689.
- Indoleglycerol phosphate <=> Indole. Indoleglycerol phosphate <=> Indole + D-Glyceraldehyde 3-phosphate (R02340, EC 4.2.1.20). Catalysed by tryptophan synthase alpha chain: BsLM_2206; tryptophan synthase beta chain: BsLM_2207.
- Acetate <=> Acetyl-CoA. ATP + Acetate + CoA <=> AMP + Diphosphate + Acetyl-CoA (R00235, EC 6.2.1.1). Catalysed by acetyl-CoA synthetase: BsLM_2940, BsLM_2954.
- 5,10-Methylenetetrahydrofolate <=> 5-Methyltetrahydrofolate. 5-Methyltetrahydrofolate + NAD+ <=> 5,10-Methylenetetrahydrofolate + NADH + H+ (R07168, EC 1.5.1.54). Catalysed by methionine synthase / methylenetetrahydrofolate reductase (NADH): BsLM_1146.
- 2-Oxo-3-hydroxy-4-phosphobutanoate <=> O-Phospho-4-hydroxy-L-threonine. O-Phospho-4-hydroxy-L-threonine + 2-Oxoglutarate <=> 2-Oxo-3-hydroxy-4-phosphobutanoate + L-Glutamate (R05085, EC 2.6.1.52). Catalysed by phosphoserine aminotransferase: BsLM_1043.
- L-4-Hydroxyphenylglycine + L-Arginine + L-Serine <=> Nocardicin G. 5 ATP + 3 L-4-Hydroxyphenylglycine + L-Arginine + L-Serine + H2O <=> 5 AMP + 5 Diphosphate + Nocardicin G + L-4-Hydroxyphenylglycyl-L-arginine (R10880). Catalysed by MbtH protein: BsLM_3190.
- Thiamin monophosphate <=> Thiamine. Thiamin monophosphate + H2O <=> Thiamine + Orthophosphate (R02135, EC 3.1.3.1, 3.1.3.100). Catalysed by alkaline phosphatase: BsLM_0599, BsLM_0981; ribosome biogenesis GTPase / thiamine phosphate phosphatase: BsLM_1676.
- Thiamine <=> Thiamin diphosphate. ATP + Thiamine <=> AMP + Thiamin diphosphate (R00619, EC 2.7.6.2). Catalysed by thiamine pyrophosphokinase: BsLM_1678.
- 2-trans,6-trans-Farnesal <=> Farnesoic acid. 2-trans,6-trans-Farnesal + NAD+ + H2O <=> Farnesoic acid + NADH + H+ (R08146, EC 1.2.1.3). Catalysed by aldehyde dehydrogenase (NAD+): BsLM_2053, BsLM_3830, BsLM_3922, BsLM_4030.
- L-Threonine <=> 2-Oxobutanoate. L-Threonine <=> 2-Oxobutanoate + Ammonia (R00996, EC 4.3.1.19). Catalysed by threonine dehydratase: BsLM_2119.
- Pimelate <=> Pimeloyl-CoA. ATP + Pimelate + CoA <=> AMP + Diphosphate + Pimeloyl-CoA (R03209, EC 6.2.1.14). Catalysed by 6-carboxyhexanoate--CoA ligase: BsLM_3008.
- 7,8-Dihydroneopterin 3'-triphosphate <=> 6-Pyruvoyltetrahydropterin. 7,8-Dihydroneopterin 3'-triphosphate <=> 6-Pyruvoyltetrahydropterin + Triphosphate (R04286, EC 4.2.3.12). Catalysed by 6-pyruvoyltetrahydropterin/6-carboxytetrahydropterin synthase: BsLM_1455.
- Ammonia <=> L-Glutamine. ATP + L-Glutamate + Ammonia <=> ADP + Orthophosphate + L-Glutamine (R00253, EC 6.3.1.2). Catalysed by glutamine synthetase: BsLM_1846.
- L-Arginine <=> L-Ornithine + Urea. L-Arginine + H2O <=> L-Ornithine + Urea (R00551, EC 3.5.3.1). Catalysed by arginase: BsLM_4075.
- L-Tyrosine <=> 3-(4-Hydroxyphenyl)pyruvate. L-Tyrosine + H2O + Oxygen <=> 3-(4-Hydroxyphenyl)pyruvate + Ammonia + Hydrogen peroxide (R00729, EC 1.4.3.2). Catalysed by L-amino-acid oxidase: BsLM_2020.
- Propanoyl-CoA <=> Propenoyl-CoA. Electron-transferring flavoprotein + Propanoyl-CoA <=> Reduced electron-transferring flavoprotein + Propenoyl-CoA (R04432, EC 1.3.8.1). Catalysed by butyryl-CoA dehydrogenase: BsLM_3745.
- 3-Oxopropanoate <=> Acetyl-CoA. 3-Oxopropanoate + CoA + NAD+ <=> Acetyl-CoA + CO2 + NADH + H+ (R00705, EC 1.2.1.18, 1.2.1.27). Catalysed by malonate-semialdehyde dehydrogenase (acetylating) / methylmalonate-semialdehyde dehydrogenase: BsLM_4019.
- 3-Oxopropanoate <=> Acetyl-CoA. 3-Oxopropanoate + CoA + NADP+ <=> Acetyl-CoA + CO2 + NADPH + H+ (R00706, EC 1.2.1.18). Catalysed by malonate-semialdehyde dehydrogenase (acetylating) / methylmalonate-semialdehyde dehydrogenase: BsLM_4019.
- O-Phospho-L-homoserine <=> L-Threonine. O-Phospho-L-homoserine + H2O <=> L-Threonine + Orthophosphate (R01466, EC 4.2.3.1). Catalysed by threonine synthase: BsLM_3220.
- Reduced FMN <=> FMN. Reduced FMN + NAD+ <=> FMN + NADH + H+ (R05705, EC 1.5.1.39). Catalysed by FMN reductase [NAD(P)H]: BsLM_0407.
- L-Ribulose 5-phosphate <=> D-Xylulose 5-phosphate (R05850, EC 5.1.3.4). Catalysed by L-ribulose-5-phosphate 4-epimerase: BsLM_2858.
- Long-chain acyl-[acyl-carrier protein] <=> Pimeloyl-[acyl-carrier protein]. Long-chain acyl-[acyl-carrier protein] + 2 Reduced flavodoxin + 3 Oxygen <=> Pimeloyl-[acyl-carrier protein] + n-Alkanal + 2 Oxidized flavodoxin + 3 H2O (R10123, EC 1.14.14.46). Catalysed by pimeloyl-[acyl-carrier protein] synthase: BsLM_3003.
- Acetoacetate <=> (R)-3-Hydroxybutanoate. (R)-3-Hydroxybutanoate + NAD+ <=> Acetoacetate + NADH + H+ (R01361, EC 1.1.1.30). Catalysed by 3-hydroxybutyrate dehydrogenase: BsLM_3936.
- L-Serine <=> Pyruvate. L-Serine <=> Pyruvate + Ammonia (R00220, EC 4.3.1.17, 4.3.1.19). Catalysed by L-serine dehydratase: BsLM_1682, BsLM_1683; threonine dehydratase: BsLM_2119.
- 3-Aminopropanal <=> beta-Alanine. 3-Aminopropanal + NAD+ + H2O <=> beta-Alanine + NADH + H+ (R00904, EC 1.2.1.3). Catalysed by aldehyde dehydrogenase (NAD+): BsLM_2053, BsLM_3830, BsLM_3922, BsLM_4030.
- 8-Amino-7-(carboxyamino)nonanoate <=> Dethiobiotin. 8-Amino-7-(carboxyamino)nonanoate + ATP <=> Dethiobiotin + ADP + Orthophosphate (R12934, EC 6.3.3.3). Catalysed by dethiobiotin synthetase: BsLM_3005.
- Decaprenol phosphate + UDP-N-acetyl-D-glucosamine <=> GlcNAc-pyrophosphoryldecaprenol. UDP-N-acetyl-D-glucosamine + Decaprenol phosphate <=> UMP + GlcNAc-pyrophosphoryldecaprenol (R12075, EC 2.7.8.35). Catalysed by UDP-GlcNAc:undecaprenyl-phosphate/decaprenyl-phosphate GlcNAc-1-phosphate transferase: BsLM_3562.
- S-Adenosyl-L-methionine <=> S-Adenosyl-L-homocysteine. S-Adenosyl-L-methionine + DNA cytosine <=> S-Adenosyl-L-homocysteine + 5-Methylcytosine in DNA (R04858, EC 2.1.1.37). Catalysed by DNA (cytosine-5)-methyltransferase 1: BsLM_0633, BsLM_0634.
- 1D-myo-Inositol 3-phosphate <=> myo-Inositol. 1D-myo-Inositol 3-phosphate + H2O <=> myo-Inositol + Orthophosphate (R01187, EC 3.1.3.25). Catalysed by myo-inositol-1(or 4)-monophosphatase: BsLM_1562.
- 1-Acyl-sn-glycerol 3-phosphate <=> Phosphatidate. Phosphatidate + CoA <=> 1-Acyl-sn-glycerol 3-phosphate + Acyl-CoA (R02241, EC 2.3.1.51). Catalysed by 1-acyl-sn-glycerol-3-phosphate acyltransferase: BsLM_0994.
- [Lipoyl-carrier protein E2]-N6-octanoyl-L-lysine <=> Enzyme N6-(dihydrolipoyl)lysine. [Lipoyl-carrier protein E2]-N6-octanoyl-L-lysine + [Fe-S] cluster scaffold protein carrying a [4Fe-4S]2+ cluster + 2 S-Adenosyl-L-methionine + 2 Reduced [2Fe-2S] ferredoxin + 8 H+ <=> Enzyme N6-(dihydrolipoyl)lysine + [Fe-S] cluster scaffold protein + 2 Hydrogen sulfide + 4 Fe2+ + 2 L-Methionine + 2 5'-Deoxyadenosine + 2 Oxidized [2Fe-2S] ferredoxin (R12423, EC 2.8.1.8). Catalysed by lipoyl synthase: BsLM_3229.
- 2,5-Dioxopentanoate <=> 2-Oxoglutarate. 2,5-Dioxopentanoate + NADP+ + H2O <=> 2-Oxoglutarate + NADPH + H+ (R00264, EC 1.2.1.3). Catalysed by aldehyde dehydrogenase (NAD+): BsLM_2053, BsLM_3830, BsLM_3922, BsLM_4030.
- alpha-D-Glucose 6-phosphate <=> D-Glucose 1-phosphate. D-Glucose 1-phosphate <=> alpha-D-Glucose 6-phosphate (R00959, EC 5.4.2.2). Catalysed by phosphoglucomutase: BsLM_0971.
- Digalacturonate <=> D-Galacturonate. Digalacturonate + H2O <=> 2 D-Galacturonate (R07413, EC 3.2.1.67). Catalysed by galacturan 1,4-alpha-galacturonidase: BsLM_0752.
- L-Ornithine <=> D-Ornithine (R00672, EC 5.1.1.10). Catalysed by amino-acid racemase: BsLM_3449.
- L-Arogenate <=> L-Phenylalanine. L-Arogenate <=> L-Phenylalanine + H2O + CO2 (R00691, EC 4.2.1.51). Catalysed by prephenate dehydratase: BsLM_2765.
- L-Glutamate 5-semialdehyde <=> L-Glutamate. L-Glutamate 5-semialdehyde + NADP+ + H2O <=> L-Glutamate + NADPH + H+ (R13148, EC 1.2.1.88). Catalysed by 1-pyrroline-5-carboxylate dehydrogenase: BsLM_0334, BsLM_3809.
- Nitrate <=> Nitrite. Nitrate + Hydroquinone <=> Nitrite + Quinone + H2O (R09497, EC 1.7.5.1). Catalysed by nitrate reductase / nitrite oxidoreductase, alpha subunit: BsLM_3756; nitrate reductase / nitrite oxidoreductase, beta subunit: BsLM_3755; nitrate reductase gamma subunit: BsLM_3753.
- UDP-N-acetyl-alpha-D-glucosamine <=> UDP-N-acetyl-D-mannosamine (R00420, EC 5.1.3.14). Catalysed by UDP-N-acetylglucosamine 2-epimerase (non-hydrolysing): BsLM_3575.
- Hexadecanoic acid <=> Palmitoyl-CoA. ATP + Hexadecanoic acid + CoA <=> AMP + Palmitoyl-CoA + Diphosphate (R01280, EC 6.2.1.3). Catalysed by long-chain-fatty-acid---CoA ligase: BsLM_1069, BsLM_2835.
- D-Ribose 5-phosphate <=> 5-Phospho-alpha-D-ribose 1-diphosphate. ATP + D-Ribose 5-phosphate <=> AMP + 5-Phospho-alpha-D-ribose 1-diphosphate (R01049, EC 2.7.6.1). Catalysed by ribose-phosphate pyrophosphokinase: BsLM_0056.
- D-Ribose 5-phosphate + D-Glyceraldehyde 3-phosphate + L-Glutamine <=> Pyridoxal phosphate. D-Ribose 5-phosphate + D-Glyceraldehyde 3-phosphate + L-Glutamine <=> Pyridoxal phosphate + L-Glutamate + 3 H2O + Orthophosphate (R10089, EC 4.3.3.6). Catalysed by pyridoxal 5'-phosphate synthase pdxS subunit: BsLM_0013; pyridoxal 5'-phosphate synthase pdxT subunit: BsLM_0014.
- 2-Oxoadipate <=> Glutaryl-CoA. 2-Oxoadipate + CoA + NAD+ <=> Glutaryl-CoA + CO2 + NADH + H+ (R01933, EC 1.2.1.-). Catalysed by dihydrolipoyl dehydrogenase: BsLM_0845, BsLM_1555, BsLM_2360; 2-oxoglutarate dehydrogenase E2 component (dihydrolipoamide succinyltransferase): BsLM_2058.
- Malonyl-[acyl-carrier protein] + Hexadecanoyl-[acp] <=> 3-Oxostearoyl-[acp]. Hexadecanoyl-[acp] + Malonyl-[acyl-carrier protein] <=> 3-Oxostearoyl-[acp] + Acyl-carrier protein + CO2 (R07762, EC 2.3.1.179). Catalysed by 3-oxoacyl-[acyl-carrier-protein] synthase II: BsLM_1185.
- 3-Oxostearoyl-[acp] <=> (3R)-3-Hydroxyoctadecanoyl-[acyl-carrier protein]. 3-Oxostearoyl-[acp] + NADPH + H+ <=> (3R)-3-Hydroxyoctadecanoyl-[acyl-carrier protein] + NADP+ (R07763, EC 1.1.1.100). Catalysed by 3-oxoacyl-[acyl-carrier protein] reductase: BsLM_1257, BsLM_1688, BsLM_1784, BsLM_2925, BsLM_3293, BsLM_3369.
- (3R)-3-Hydroxyoctadecanoyl-[acyl-carrier protein] <=> (2E)-Octadecenoyl-[acp]. (3R)-3-Hydroxyoctadecanoyl-[acyl-carrier protein] <=> (2E)-Octadecenoyl-[acp] + H2O (R07764, EC 2.3.1.-, 4.2.1.-). Catalysed by 3-hydroxyacyl-[acyl-carrier-protein] dehydratase: BsLM_0425, BsLM_3659.
- (2E)-Octadecenoyl-[acp] <=> Octadecanoyl-[acyl-carrier protein]. (2E)-Octadecenoyl-[acp] + NADH + H+ <=> Octadecanoyl-[acyl-carrier protein] + NAD+ (R07765, EC 1.3.1.9). Catalysed by enoyl-[acyl-carrier protein] reductase I: BsLM_1226.
- Octanoic acid <=> [Lipoyl-carrier protein E2]-N6-octanoyl-L-lysine. ATP + Octanoic acid + Lipoyl-carrier protein E2 <=> [Lipoyl-carrier protein E2]-N6-octanoyl-L-lysine + AMP + Diphosphate (R12429, EC 6.3.1.20). Catalysed by lipoate---protein ligase: BsLM_1067.
- Retinol <=> Retinal. Retinol + NAD+ <=> Retinal + NADH + H+ (R02124, EC 1.1.1.1). Catalysed by S-(hydroxymethyl)glutathione dehydrogenase / alcohol dehydrogenase: BsLM_2649.
- CoA <=> Acyl-carrier protein. CoA + Apo-[acyl-carrier protein] <=> Adenosine 3',5'-bisphosphate + Acyl-carrier protein (R01625, EC 2.7.8.7, 2.7.8.-). Catalysed by holo-[acyl-carrier protein] synthase: BsLM_0488; 4'-phosphopantetheinyl transferase: BsLM_0373.
- Butanoyl-CoA <=> Acetoacetyl-CoA. Butanoyl-CoA + Acetoacetate <=> Butanoic acid + Acetoacetyl-CoA (R01365, EC 2.8.3.9). Catalysed by acetate CoA/acetoacetate CoA-transferase alpha subunit: BsLM_2099; acetate CoA/acetoacetate CoA-transferase beta subunit: BsLM_2098.
- Acetoacetyl-CoA <=> Acetoacetate. Succinyl-CoA + Acetoacetate <=> Succinate + Acetoacetyl-CoA (R00410, EC 2.8.3.5). Catalysed by 3-oxoacid CoA-transferase subunit A: BsLM_3938; 3-oxoacid CoA-transferase subunit B: BsLM_3937.
- Acetoacetyl-CoA <=> Acetoacetate. Acetoacetyl-CoA + Acetate <=> Acetoacetate + Acetyl-CoA (R01359, EC 2.8.3.8). Catalysed by acetate CoA/acetoacetate CoA-transferase alpha subunit: BsLM_2099; acetate CoA/acetoacetate CoA-transferase beta subunit: BsLM_2098.
- Acetoacetyl-CoA <=> (S)-3-Hydroxybutanoyl-CoA. (S)-3-Hydroxybutanoyl-CoA + NADP+ <=> Acetoacetyl-CoA + NADPH + H+ (R01976, EC 1.1.1.157). Catalysed by 3-hydroxybutyryl-CoA dehydrogenase: BsLM_2370.
- 3-Oxopropanoate <=> beta-Alanine. beta-Alanine + 2-Oxoglutarate <=> 3-Oxopropanoate + L-Glutamate (R00908, EC 2.6.1.19). Catalysed by 4-aminobutyrate aminotransferase / (S)-3-amino-2-methylpropionate transaminase / 5-aminovalerate transaminase: BsLM_0411.
- Propanoyl-CoA <=> Propanoyl phosphate. Propanoyl-CoA + Orthophosphate <=> Propanoyl phosphate + CoA (R00921, EC 2.3.1.8). Catalysed by phosphate acetyltransferase: BsLM_3796.
- Propanoyl-CoA <=> 2-Methylacetoacetyl-CoA. Propanoyl-CoA + Acetyl-CoA <=> CoA + 2-Methylacetoacetyl-CoA (R00927, EC 2.3.1.16). Catalysed by acetyl-CoA acyltransferase: BsLM_3284.
- Propanoyl-CoA <=> Enzyme N6-(S-propyldihydrolipoyl)lysine. Propanoyl-CoA + Enzyme N6-(dihydrolipoyl)lysine <=> CoA + Enzyme N6-(S-propyldihydrolipoyl)lysine (R10998, EC 2.3.1.168). Catalysed by 2-oxoisovalerate dehydrogenase E2 component (dihydrolipoyl transacylase): BsLM_2357.
- Fumarate <=> L-Aspartate. L-Aspartate <=> Fumarate + Ammonia (R00490, EC 4.3.1.1). Catalysed by aspartate ammonia-lyase: BsLM_2308.
- L-Glutamate <=> L-Glutamine. L-Glutamine + H2O <=> L-Glutamate + Ammonia (R00256, EC 3.5.1.2, 6.3.5.5). Catalysed by glutaminase: BsLM_0249, BsLM_1578; carbamoyl-phosphate synthase large subunit: BsLM_1174, BsLM_1650; carbamoyl-phosphate synthase small subunit: BsLM_1173, BsLM_1649; phosphoribosylformylglycinamidine synthase subunit PurQ / glutaminase: BsLM_0678.
- 2-Oxoglutaramate <=> 2-Oxoglutarate. 2-Oxoglutaramate + H2O <=> 2-Oxoglutarate + Ammonia (R00269, EC 3.5.1.3). Catalysed by omega-amidase: BsLM_1438.
- L-Glutamate <=> D-Glutamate (R00260, EC 5.1.1.3). Catalysed by glutamate racemase: BsLM_2631, BsLM_2818.
- 2-Oxoglutarate <=> L-Glutamate. 2 L-Glutamate + NADP+ <=> L-Glutamine + 2-Oxoglutarate + NADPH + H+ (R00114, EC 1.4.1.13). Catalysed by glutamate synthase (NADPH) large chain: BsLM_1957; glutamate synthase (NADPH) small chain: BsLM_1956.
- L-Glutamate <=> (S)-1-Pyrroline-5-carboxylate. (S)-1-Pyrroline-5-carboxylate + NAD+ + 2 H2O <=> L-Glutamate + NADH + H+ (R00707, EC 1.2.1.88). Catalysed by 1-pyrroline-5-carboxylate dehydrogenase: BsLM_0334, BsLM_3809.
- 2-Oxoglutarate <=> L-Glutamate. L-Glutamate + NAD+ + H2O <=> 2-Oxoglutarate + Ammonia + NADH + H+ (R00243, EC 1.4.1.2). Catalysed by glutamate dehydrogenase: BsLM_2242, BsLM_3811.
- Glyoxylate <=> Glycolate. Glycolate + NADP+ <=> Glyoxylate + NADPH + H+ (R00465, EC 1.1.1.79). Catalysed by glyoxylate/hydroxypyruvate/2-ketogluconate reductase: BsLM_3474.
- (4R)-4-Hydroxy-2-oxoglutarate <=> L-erythro-4-Hydroxyglutamate. L-erythro-4-Hydroxyglutamate + 2-Oxoglutarate <=> (4R)-4-Hydroxy-2-oxoglutarate + L-Glutamate (R05052, EC 2.6.1.1). Catalysed by aspartate aminotransferase: BsLM_2180; aspartate aminotransferase: BsLM_0997.
- L-erythro-4-Hydroxyglutamate <=> L-1-Pyrroline-3-hydroxy-5-carboxylate. L-1-Pyrroline-3-hydroxy-5-carboxylate + NAD+ + 2 H2O <=> L-erythro-4-Hydroxyglutamate + NADH + H+ (R04444, EC 1.2.1.88). Catalysed by 1-pyrroline-5-carboxylate dehydrogenase: BsLM_0334, BsLM_3809.
- L-erythro-4-Hydroxyglutamate <=> L-1-Pyrroline-3-hydroxy-5-carboxylate. L-1-Pyrroline-3-hydroxy-5-carboxylate + NADP+ + 2 H2O <=> L-erythro-4-Hydroxyglutamate + NADPH + H+ (R04445, EC 1.2.1.88). Catalysed by 1-pyrroline-5-carboxylate dehydrogenase: BsLM_0334, BsLM_3809.
- L-erythro-4-Hydroxyglutamate <=> L-4-Hydroxyglutamate semialdehyde. L-erythro-4-Hydroxyglutamate + NADH + H+ <=> L-4-Hydroxyglutamate semialdehyde + NAD+ + H2O (R05051, EC 1.2.1.88). Catalysed by 1-pyrroline-5-carboxylate dehydrogenase: BsLM_0334, BsLM_3809.
- (4R)-4-Hydroxy-2-oxoglutarate <=> L-erythro-4-Hydroxyglutamate. D-Aspartate + (4R)-4-Hydroxy-2-oxoglutarate <=> Oxaloacetate + L-erythro-4-Hydroxyglutamate (R05053, EC 2.6.1.21). Catalysed by D-alanine transaminase: BsLM_1007.
- Glyoxylate <=> Glycolate. Glycolate + Acceptor <=> Glyoxylate + Reduced acceptor (R00476, EC 1.1.99.14). Catalysed by glycolate dehydrogenase FAD-linked subunit: BsLM_2848; glycolate dehydrogenase iron-sulfur subunit: BsLM_2849.
- Pyridoxine <=> Pyridoxine phosphate. ATP + Pyridoxine <=> ADP + Pyridoxine phosphate (R01909, EC 2.7.1.35). Catalysed by pyridoxine kinase: BsLM_3833.
- Glycine <=> L-2-Amino-3-oxobutanoic acid. Acetyl-CoA + Glycine <=> CoA + L-2-Amino-3-oxobutanoic acid (R00371, EC 2.3.1.29). Catalysed by glycine C-acetyltransferase: BsLM_1796.
- L-Threonine <=> L-2-Amino-3-oxobutanoic acid. L-Threonine + NAD+ <=> L-2-Amino-3-oxobutanoic acid + NADH + H+ (R01465, EC 1.1.1.103). Catalysed by threonine 3-dehydrogenase: BsLM_1795.
- Acetate <=> Acetyl adenylate. ATP + Acetate <=> Diphosphate + Acetyl adenylate (R00316, EC 6.2.1.1). Catalysed by acetyl-CoA synthetase: BsLM_2940, BsLM_2954.
- Acetyl adenylate <=> Acetyl-CoA. Acetyl adenylate + CoA <=> AMP + Acetyl-CoA (R00236, EC 6.2.1.1). Catalysed by acetyl-CoA synthetase: BsLM_2940, BsLM_2954.
- Acetaldehyde <=> Acetate. Acetaldehyde + NAD+ + H2O <=> Acetate + NADH + H+ (R00710, EC 1.2.1.3). Catalysed by aldehyde dehydrogenase (NAD+): BsLM_2053, BsLM_3830, BsLM_3922, BsLM_4030.
- Pyruvate <=> Acetyl phosphate. Pyruvate + Orthophosphate + Oxygen <=> Acetyl phosphate + Hydrogen peroxide + CO2 (R00207, EC 1.2.3.3). Catalysed by pyruvate oxidase: BsLM_0458.
- Acetyl phosphate <=> Acetate. Acetyl phosphate + H2O <=> Acetate + Orthophosphate (R00317, EC 3.6.1.7). Catalysed by acylphosphatase: BsLM_0802.
